Glutathione metabolism in Gluconobacter oxydans (strain 621H)
Subsystem of Path2Models BMID000000140867, a genome-scale metabolic model of Gluconobacter oxydans (strain 621H). It holds 21 reactions and 33 genes.
The model assigns no subsystems; reactions are grouped by the KEGG pathway of their KEGG reaction, so a group may be only a fragment of its pathway. Arrows are two-way because the pipeline did not curate directions.

1. D-glucose-6-phosphate:NADP+ 1-oxidoreductase, EC 1.1.1.49
   H(+) + 6-O-phosphono-D-glucono-1,5-lactone + NADPH ⇌ NADP(+) + beta-D-glucose 6-phosphate(2-)  (intracellular)
   Genes: GOX0145 or MetaCyc_GHB3_145_MONOMER
   KEGG R00835, R02736

2. 6-phospho-D-gluconate:NADP+ 2-oxidoreductase (decarboxylating), EC 1.1.1.-, 1.1.1.44
   CO(2) + D-ribulose 5-phosphate(2-) + NADPH ⇌ 6-phosphonatooxy-D-gluconate + NADP(+)  (intracellular)
   Genes: GOX1705 or MetaCyc_GHB3_1703_MONOMER
   KEGG R01528

3. 6-phospho-D-gluconate:NADP+ 2-oxidoreductase, EC 1.1.1.43
   H(+) + 6-phospho-2-dehydro-D-gluconate(3-) + NADPH ⇌ 6-phosphonatooxy-D-gluconate + NADP(+)  (intracellular)
   Genes: MetaCyc_GHB3_1229_MONOMER
   KEGG R02034

4. glutathione:NADP+ oxidoreductase, EC 1.6.4.2, 1.8.1.7
   H(+) + glutathione disulfide(2-) + NADPH ⇌ NADP(+) + 2 glutathione  (intracellular)
   Genes: GOX1764 or MetaCyc_GHB3_1762_MONOMER
   KEGG R00115

5. glutathione:hydrogen-peroxide oxidoreductase, EC 1.11.1.9
   hydrogen peroxide + 2 glutathione ⇌ glutathione disulfide(2-) + 2 H2O  (intracellular)
   Genes: GOX1877 or MetaCyc_GHB3_1875_MONOMER
   KEGG R00274

6. glutathione:lipid-hydroperoxide oxidoreductase, EC 1.11.1.12
   lipid + glutathione disulfide(2-) + 2 H2O ⇌ alkyl hydroperoxide + 2 glutathione  (intracellular)
   Genes: MetaCyc_GHB3_1875_MONOMER
   KEGG R03167

7. gamma-L-glutamyl-L-cysteine:glycine ligase (ADP-forming), EC 6.3.2.3
   H(+) + glutathione + ADP + phosphate ⇌ glycine + ATP + L-gamma-glutamyl-L-cysteinate(1-)  (intracellular)
   Genes: GOX1861 or MetaCyc_GHB3_1859_MONOMER
   KEGG R00497

8. L-glutamate:L-cysteine gamma-ligase (ADP-forming), EC 6.3.2.2
   H(+) + L-gamma-glutamyl-L-cysteinate(1-) + ADP + phosphate ⇌ ATP + L-cysteine zwitterion + L-glutamate  (intracellular)
   Genes: GOX1977 or MetaCyc_GHB3_1975_MONOMER
   KEGG R00894

9. L-cysteinylglycine dipeptidase, EC 3.4.11.1, 3.4.11.2, 3.4.11.23, 3.4.13.-, 3.4.13.18, 3.4.13.3
   H2O + L-cysteinylglycine ⇌ glycine + L-cysteine zwitterion  (intracellular)
   Genes: GOX2144 or GOX0293 or GOX1918
   KEGG R00899

10. R04951, EC 3.4.11.1, 3.4.11.2, 3.4.11.23, 3.4.13.-
   H2O + R-S-Cysteinylglycine ⇌ S-alkyl-L-cysteine + glycine  (intracellular)
   Genes: GOX2144 or GOX0293 or GOX1918
   KEGG R04951

11. (5-Glutamyl)-peptide:amino-acid 5-glutamyltransferase, EC 2.3.2.2
   H2O + R-S-Glutathione ⇌ H(+) + R-S-Cysteinylglycine + L-glutamate  (intracellular)
   Genes: GOX0521 or GOX0605 or GOX1295 or GOX1532
   KEGG R03916

12. glutathione gamma-glutamylaminopeptidase, EC 2.3.2.2, 3.4.11.4, 3.4.19.13
   H2O + glutathione ⇌ L-cysteinylglycine + L-glutamate  (intracellular)
   Genes: GOX0521 or GOX0605 or GOX1295 or GOX1532
   KEGG R00494

13. glutathione:L-amino-acid 5-glutamyltransferase, EC 2.3.2.2
   H(+) + an L-amino acid + glutathione ⇌ 5-L-glutamyl amino acid + L-cysteinylglycine  (intracellular)
   Genes: GOX0521 or GOX0605 or GOX1295 or GOX1532 or MetaCyc_GHB3_1293_MONOMER or MetaCyc_GHB3_519_MONOMER or MetaCyc_GHB3_603_MONOMER or MetaCyc_GHB3_1530_MONOMER
   KEGG R01262

14. (5-L-Glutamyl)-L-amino-acid 5-glutamyltransferase (cyclizing), EC 2.3.2.4
   H(+) + an L-amino acid + 5-oxo-L-prolinate ⇌ 5-L-glutamyl amino acid  (intracellular)
   KEGG R03749

15. 5-oxo-L-proline amidohydrolase (ATP-hydrolysing), EC 3.5.2.9
   2 H2O + ATP + 5-oxo-L-prolinate ⇌ H(+) + ADP + L-glutamate + phosphate  (intracellular)
   Genes: MetaCyc_GHB3_216_MONOMER
   KEGG R00251

16. RX:glutathione R-transferase, EC 2.5.1.18
   hexyl group + R-S-Glutathione ⇌ glutathione + RX  (intracellular)
   Genes: GOX0399 or GOX1372 or GOX1932
   KEGG R03522

17. Isocitrate:NADP+ oxidoreductase (decarboxylating), EC 1.1.1.42
   CO(2) + 2-oxoglutarate + NADPH ⇌ NADP(+) + isocitrate(3-)  (intracellular)
   Genes: GOX1336
   KEGG R00267

18. L-ornithine carboxy-lyase (putrescine-forming), EC 4.1.1.17
   H(+) + L-ornithinium(1+) ⇌ putrescine + CO(2)  (intracellular)
   Genes: GOX0440 or MetaCyc_GHB3_440_MONOMER
   KEGG R00670

19. S-adenosylmethioninamine:putrescine 3-aminopropyltransferase, EC 2.5.1.16
   H(+) + spermidine(3+) + 5'-S-methyl-5'-thioadenosine ⇌ putrescine + S-adenosylmethioninaminium  (intracellular)
   Genes: GOX1091 or MetaCyc_GHB3_1089_MONOMER
   KEGG R01920

20. S-adenosylmethioninamine:spermidine 3-aminopropyltransferase, EC 2.5.1.16, 2.5.1.22
   H(+) + 5'-S-methyl-5'-thioadenosine + spermine(4+) ⇌ spermidine(3+) + S-adenosylmethioninaminium  (intracellular)
   Genes: GOX1091 or MetaCyc_GHB3_1089_MONOMER
   KEGG R02869

21. S-adenosylmethioninamine:cadaverine 3-aminopropyltransferase, EC 2.5.1.16
   H(+) + 5'-S-methyl-5'-thioadenosine + aminopropylcadaverine ⇌ S-adenosylmethioninaminium + cadaverine  (intracellular)
   Genes: GOX1091
   KEGG R08359

Genes: GOX1705, MetaCyc_GHB3_1703_MONOMER, GOX0145, MetaCyc_GHB3_145_MONOMER, GOX1091, MetaCyc_GHB3_1089_MONOMER, GOX0440, MetaCyc_GHB3_440_MONOMER, GOX2144, GOX0293, GOX1918, GOX0521, GOX0605, GOX1295, GOX1532, GOX1877, MetaCyc_GHB3_1875_MONOMER, GOX1861, MetaCyc_GHB3_1859_MONOMER, GOX1977, MetaCyc_GHB3_1975_MONOMER, MetaCyc_GHB3_1293_MONOMER, MetaCyc_GHB3_519_MONOMER, MetaCyc_GHB3_603_MONOMER, MetaCyc_GHB3_1530_MONOMER, GOX0399, GOX1372, GOX1932, GOX1764, MetaCyc_GHB3_1762_MONOMER, GOX1336, MetaCyc_GHB3_216_MONOMER, MetaCyc_GHB3_1229_MONOMER